Nitrogen cycle - Methylocystis sp. MJC1
KEGG pathway memc01310
Organism: Methylocystis sp. MJC1 (Prokaryotes > Bacteria > Alphaproteobacteria > Methylocystis)
Derived from the reference map by orthology, which does not show that the pathway is active here.
Only part of this genome's gene assignments is listed here.
Class: Pathway map

This map is essentially the same as map00910 Nitrogen metabolism, but an emphasis here is how chemical compounds are transformed as a biogeochemical cycle and how different microorganisms are involved in specific transformation processes represented by KEGG module M numbers. They include: nitrogen fixation of converting atmospheric nitrogen to ammonia by diazotrophs, such as Rhizobium and Klebsiella, nitrification or oxidation of ammonia to nitrite and nitrate by denitrifying bacteria, such as Nitrosospira, denitrification or reduction of nitrate ultimately to molecular nitrogen by denitrifying bacteria, such as Pseudomonas, dissimilatory nitrate reduction from nitrate to ammonia by many bacteria including Enterobacteria, and annamox or anaerobic ammonium oxidation for conversion of nitrite and ammonium ion directly to molecular nitrogen by certain Planctomycetota. In the nitrogen cycle, eukaryotes are involved only in the energy-consuming assimilatory nitrate reduction. More details of organism groups responsible for each transformation step can be viewed from Taxonomy mapping.

## Assimilatory nitrate reduction, nitrate => ammonia (module M00531, complete in this genome)
1) Nitrate => Nitrite. Reaction R00791 or R00794 or R00796 or R00798.
2) Nitrite => Ammonia. Ammonia + 2 H2O + 6 Oxidized ferredoxin <=> Nitrite + 6 Reduced ferredoxin + 6 H+ (R00790, EC 1.7.7.1). Catalysed by ferredoxin-nitrite reductase: OGR47_19565. Alternatively: Ammonia + 3 NAD+ + 2 H2O <=> Nitrite + 3 NADH + 3 H+ (R00787, EC 1.7.1.4). Catalysed by nitrite reductase [NAD(P)H] large subunit: OGR47_19570. Alternatively: Ammonia + 3 NADP+ + 2 H2O <=> Nitrite + 3 NADPH + 3 H+ (R00789, EC 1.7.1.4). Catalysed by nitrite reductase [NAD(P)H] large subunit: OGR47_19570.

## Nitrogen cycle (module M01069, partly present)
1) Nitrogen => Ammonia. 16 ATP + Nitrogen + 8 Reduced ferredoxin + 8 H+ + 16 H2O <=> 16 Orthophosphate + 16 ADP + 8 Oxidized ferredoxin + 2 Ammonia + Hydrogen (R05185, EC 1.18.6.1). Catalysed by nitrogenase molybdenum-iron protein alpha chain: nifD (OGR47_10940); nitrogenase iron protein NifH: nifH (OGR47_10935); nitrogenase molybdenum-iron protein beta chain: nifK (OGR47_10945).
2) Ammonia => Hydroxylamine. Reaction R00148.
3) Hydroxylamine => Nitrite. Hydroxylamine + H2O + 4 Ferricytochrome c <=> Nitrite + 4 Ferrocytochrome c + 5 H+ (R10164, EC 1.7.2.6). Catalysed by hydroxylamine dehydrogenase: OGR47_11765.
4) Nitrite => Nitric oxide. Nitric oxide + H2O + Ferricytochrome c <=> Nitrite + Ferrocytochrome c + H+ (R00783, EC 1.7.2.1). Catalysed by nitrite reductase (NO-forming): OGR47_08960. Alternatively: Nitric oxide + H2O + Oxidized azurin <=> Nitrite + Reduced azurin + H+ (R00785, EC 1.7.2.1). Catalysed by nitrite reductase (NO-forming): OGR47_08960.
5) Nitric oxide => Nitrous oxide. Reaction R00294.
6) Nitrous oxide => Nitrogen. Reaction R02804.
7) From the product of step 4: Nitric oxide + Ammonia => Hydrazine. Reaction R09799.
8) Hydrazine => Nitrogen. Reaction R07174.

## Modules complete in this genome
* Assimilatory nitrate reduction, nitrate => ammonia (M00531)
* Nitrogen fixation, nitrogen => ammonia (M00175)
